One subsystem of filtered-Reactions.tbl (DriesClose/Validation-PaRMMoSaHN), a genome-scale metabolic model of an organism or community that the file does not name: 3 reactions and 2 genes.

reaction | equation | compartment | EC | gene rule | PMID
Formate:tetrahydrofolate ligase (ADP-forming) | ATP + Formate + Tetrahydrofolate → Phosphate + ADP + 10-Formyltetrahydrofolate | cytosol | 6.3.4.3 | KDHFCO_08270 | -
5,10-Methenyltetrahydrofolate 5-hydrolase(decyclizing) | H2O + 5-10-Methenyltetrahydrofolate ⇌ H+ + 10-Formyltetrahydrofolate | cytosol | 3.5.4.9 | KDHFCO_08795 | -
5,10-methylenetetrahydrofolate:NADP+ oxidoreductase | NADP + 5-10-Methylenetetrahydrofolate ⇌ NADPH + 5-10-Methenyltetrahydrofolate | cytosol | 1.5.1.5 | KDHFCO_08795 | -

Subsystem: reductive acetyl coenzyme A pathway I (homoacetogenic bacteria)